Methane metabolism in Pediococcus pentosaceus ATCC 25745
Subsystem of 278197.12 (emmamglass/ProbioticsAndWomensHealth), a genome-scale metabolic model of Pediococcus pentosaceus ATCC 25745. It holds 5 reactions and 5 genes.
The model file names no subsystems; reactions are grouped by the subsystem or pathway that their identifiers have in BiGG, VMH, KEGG or MetaCyc, so a group may be only a fragment of its pathway.
Identifiers like ppe:PEPE_1352 are KEGG genes, often of other species, which seem to stand in for this genome's matching genes.

- Glyceraldehyde3-phosphate + Glycerone-phosphate <=> D-fructose-1,6-bisphosphate in the cytosol. Fructose-Bisphosphate Aldolase, Putative (EC 4.1.2.13), encoded by ppe:PEPE_1352.
- D-fructose-6-phosphate + ATP <=> ADP + H+ + D-fructose-1,6-bisphosphate in the cytosol. Phosphofructokinase (EC 2.7.1.11), encoded by ppe:PEPE_1093.
- H2O + D-fructose-1,6-bisphosphate <=> Phosphate + D-fructose-6-phosphate in the cytosol. Fructose-1,6-Bisphosphatase, Putative / D-Fructose-1,6-Bisphosphate 1-Phosphohydrolase, Putative / Fbpase, Putative (EC 3.1.3.11), encoded by ppe:PEPE_0144.
- 7,8-didemethyl-8-hydroxy-5-deazariboflavin + lactyl-(2)-diphospho-(5')-guanosine => 10-[(2S,3S,4R)-5-{[(1S)-1-carboxylatoethyl phosphonato]oxy}-2,3,4-trihydroxypentyl]-8-hydroxy- 2,4-dioxo-2H,3H,4H,10H-pyrimido[4,5-b]quinolin-3-ide + H+ + GMP in the cytosol. (2S)-Lactyl-2-Diphospho-5'-Guanosine:7,8-Didemethyl-8-Hydroxy-5-Deazariboflavin Lactylphosphotransferase (EC 2.7.8.28), encoded by gah:GAH_01892.
- H4MPT + L-Serine <=> 5,10-Methylenetetrahydromethanopterin + H2O + Glycine in the cytosol. 5,10-methylenetetrahydromethanopterin:glycine hydroxymethyltransferase (EC 2.1.2.-, 2.1.2.1), encoded by ppe:PEPE_1327.